iAF692-acetate (desmondlun/MOST): genome-scale metabolic model of an organism or community that the file does not name
File iAF692-acetate.xml in the GitHub repository desmondlun/MOST.

The model has 690 reactions, 628 metabolites and 0 genes. Metabolites by compartment: cytosol 558, extracellular 70.
The model file names no subsystems; reactions are grouped by the subsystem or pathway that their identifiers have in BiGG, VMH, KEGG or MetaCyc, so a group may be only a fragment of its pathway.

Subsystems (reactions, genes):
- Exchange and demand reactions: 70, 0
- Transport: 56, 0
- Cofactor and Prosthetic Group Biosynthesis: 48, 0
- Nucleotide Salvage Pathway: 43, 0
- Vitamins & Cofactor Biosynthesis: 36, 0
- Reactions with no subsystem: 35, 0
- Lipid & Cell Wall Metabolism: 28, 0
- Tyrosine, Tryptophan, and Phenylalanine Metabolism: 26, 0
- Transport, extracellular: 25, 0
- Arginine and proline metabolism: 19, 0
- Purine and Pyrimidine Biosynthesis: 19, 0
- Coenzyme B Biosynthesis: 18, 0
- tRNA charging: 18, 0
- Cell Envelope Biosynthesis: 16, 0
- Methanogenesis: 16, 0
- Glycolysis / Gluconeogenesis: 15, 0
- Alternate Carbon Metabolism: 15, 0
- Tetrahydramethanopterin Biosynthesis: 14, 0
- Valine, leucine, and isoleucine metabolism: 14, 0
- Central Metabolism: 12, 0
- Histidine metabolism: 10, 0
- Threonine and Lysine Metabolism: 9, 0
- Vitamins and Cofactor Biosynthesis: 8, 0
- Nucleotide Metabolism: 7, 0
- Folate Metabolism: 6, 0
- Methionine Metabolism: 6, 0
- Citric Acid Cycle: 6, 0
- Coenzyme M Biosynthesis: 6, 0
- Alanine and Aspartate Metabolism: 5, 0
- Pentose phosphate pathway: 5, 0
- Oxidative Phosphorylation: 5, 0
- Cysteine Metabolism: 5, 0
- Glutamate metabolism: 4, 0
- Glycine and Serine Metabolism: 4, 0
- Amino Acid Metabolism: 4, 0
- Sterol Biosynthesis: 3, 0
- Pyruvate metabolism: 3, 0
- Glycine, serine, alanine, and threonine metabolism: 3, 0
- Anaplerotic Reactions: 2, 0
- Porphyrin and chlorophyll metabolism: 2, 0
- Thiamine metabolism: 2, 0
- Biomass and maintenance functions: 2, 0
- Pyrimidine metabolism: 2, 0
- ROS Detoxification: 2, 0
- Pyrimidine catabolism: 2, 0
- Riboflavin metabolism: 2, 0
- Fructose and mannose metabolism: 2, 0
- Secondary transporters: 1, 0
- Purine metabolism: 1, 0
- Redox Metabolism: 1, 0
- Butanoate metabolism: 1, 0
- Glutathione metabolism: 1, 0
- Pyruvate Met: 1, 0
- Methane metabolism: 1, 0
- Vitamin B12 metabolism: 1, 0
- Carbohydrate Metabolism: 1, 0
- Biotin metabolism: 1, 0
- Tetrahydrobiopterin: 1, 0
- Cholesterol metabolism: 1, 0
- Nitrogen metabolism: 1, 0
- Heme synthesis: 1, 0
- Vitamin B2 metabolism: 1, 0
- Cofactor and Prosthetic Group Biosynthesis, Porphyrin and Chlorophyll Metabolism: 1, 0
- Alternate Carbon: 1, 0
- Nucleotide interconversion: 1, 0
- Pentose and glucuronate interconversions: 1, 0
- Galactose metabolism: 1, 0
- Photorespiration/Glyoxylate Degredation: 1, 0
- NAD Metabolism: 1, 0
- Nucleotides: 1, 0
- Aminosugar metabolism: 1, 0
- TCA cycle: 1, 0
- Propanoate metabolism: 1, 0
- Methionine and cysteine metabolism: 1, 0
- Purine synthesis: 1, 0
- Inositol phosphate metabolism: 1, 0
- Tryptophan metabolism: 1, 0

Biomass reaction Mb Biomass function 70 GAM: 0.002698 2-O- 3 -hydroxy phytanyl-3-O-phytanyl-sn-glycero-l-phosphoethanolamine + 0.01012 2-O- 3 -hydroxy phytanyl-3-O-phytanyl-sn-glycerol-1-phospho-3 -sn-glycerol + 0.01349 2-O- 3 -hydroxyl phytanyl-3-O-phytanyl-sn-glycero-1-phospho-myo-inositol + 0.01147 2-O- 3 -hydroxy phytanyl-3-O-phytanyl-sn-glycero-l-phosphoserine + 5e-05 Acetyl-CoA + 0.00474 Adenosylcobalamin-HBI + 0.5621 L-Alanine + 0.001 AMP + 0.3237 L-Arginine + 0.2638 L-Asparagine + 0.2638 L-Aspartate + 70.1846 ATP + 6e-06 Coenzyme A + 0.0005 coenzyme b + 0.02056 coenzyme m + 0.1379 CTP + 0.1002 L-Cysteine + 0.03312 dATP + 0.02153 dCTP + 0.02153 dGTP + 0.000674 2 3-O-phytanyl-sn-glycero-1-phosphoethanolamine + 0.000674 2 3-di-O-phytanyl-sn-glycerol-1-phospho-3 -sn-glycerol + 0.002698 2 3-O-phytanyl-sn-glycero-1-phospho-myo-inositol + 0.001349 2 3-O-phytanyl-sn-glycero-1-phosphoserine + 0.03312 dTTP + 5e-06 coenzyme F390 adenosine + 5e-06 coenzyme F390 guanosine + 4.3e-05 coenzyme ferredoxin 420-2 oxidized + 2.6e-05 coenzyme ferredoxin 420-3 + 0.000374 coenzyme ferredoxin 420-4 + 0.000299 coenzyme ferredoxin 420-5 + 1.1e-05 coenzyme ferredoxin 420-6 + 1e-06 coenzyme ferredoxin 420-7 + 0.002 coenzyme F430 + 0.01619 glucosaminyl archaetidyl-myo-inositol + 0.288 L-Glutamine + 0.288 L-Glutamate + 0.6704 Glycine + 0.01543 glycogen + 0.2222 GTP + 70 H2O + 0.02362 tetrahydrosarcinapterin + 0.1037 L-Histidine + 0.0047 sym-Homospermidine + 0.3179 L-Isoleucine + 0.493 L-Leucine + 0.3755 L-Lysine + 0.1682 L-Methionine + 0.00215 Nicotinamide adenine dinucleotide + 5e-05 Nicotinamide adenine dinucleotide - reduced + 0.00013 Nicotinamide adenine dinucleotide phosphate + 0.0004 Nicotinamide adenine dinucleotide phosphate - reduced + 0.2027 L-Phenylalanine + 0.2419 L-Proline + 0.0262 Putrescine + 0.2361 L-Serine + 3e-06 Succinyl-CoA + 6.1e-05 5 6 7 8-Tetrahydrofolate + 0.2776 L-Threonine + 0.0622 L-Tryptophan + 0.1509 L-Tyrosine + 0.1489 UTP + 0.4631 L-Valine => 69.998 ADP + 69.9976 H+ + 70 Phosphate + 0.799 Diphosphate